# Cardiolipin Biosynthesis CL(16:0/20:2(11Z,14Z)/16:1(9Z)/16:0) (SMP0281352)

Organism: Mus musculus
Category: Metabolite Pathway / Metabolic

## Reactions among these elements
1. Dihydroxyacetone phosphate + NADH => Glycerol 3-phosphate + NAD; catalyst: Glycerol-3-phosphate dehydrogenase [NAD(+)], cytoplasmic (Gpd1)
2. LysoPA(16:0/0:0) + Eicosadienoyl-CoA => Coenzyme A + PA(16:0/20:2(11Z,14Z)); catalyst: 1-Acyl-sn-glycerol-3-phosphate acyltransferase epsilon

## Proteins
Glycerol-3-phosphate dehydrogenase [NAD(+)], cytoplasmic (Gpd1, P13707); Glycerol-3-phosphate dehydrogenase [NAD(+)], cytoplasmic (Gpd1, Q5DTS5); 1-Acyl-sn-glycerol-3-phosphate acyltransferase epsilon (Agpat5, Q9D1E8); 1-acyl-sn-glycerol-3-phosphate acyltransferase epsilon (Agpat5, Q8CGN6); Phosphatidate cytidylyltransferase 2 (Cds2, Q99L43); Phosphatidate cytidylyltransferase 2 (Cds2, Q6NSU1); CDP-diacylglycerol--glycerol-3-phosphate 3-phosphatidyltransferase, mitochondrial (Pgs1, Q8BHF7); CDP-diacylglycerol--glycerol-3-phosphate 3-phosphatidyltransferase, mitochondrial (Pgs1, Q8R4R7); Phosphatidylglycerophosphatase and protein-tyrosine phosphatase 1 (Ptpmt1, Q66GT5); Phosphatidylglycerophosphatase and protein-tyrosine phosphatase 1 (Ptpmt1, Q9D622); Glycerol-3-phosphate acyltransferase; Cardiolipin synthase

## Genes in the diagram
Gpam, Crls1

## Metabolites
CDP-DG(16:1(9Z)/16:0); Coenzyme A; Cytidine monophosphate; Cytidine triphosphate; Dihydroxyacetone phosphate; Eicosadienoyl-CoA; Glycerol 3-phosphate; Hydrogen Ion; LysoPA(16:0/0:0); NAD; NADH; PA(16:0/20:2(11Z,14Z)); PG(16:0/16:0); Phosphate; Pyrophosphate; Water

## Summary
Cardiolipin (CL) is an important component of the inner mitochondrial membrane where it constitutes about 20% of the total lipid composition. It is essential for the optimal function of numerous enzymes that are involved in mitochondrial energy metabolism (Wikipedia). Cardiolipin biosynthesis occurs mainly in the mitochondria, but there also exists an alternative synthesis route for CDP-diacylglycerol that takes place in the endoplasmic reticulum. This second route may supplement this pathway. All membrane-localized enzymes are coloured dark green in the image. First, dihydroxyacetone phosphate (or glycerone phosphate) from glycolysis is used by the cytosolic enzyme glycerol-3-phosphate dehydrogenase [NAD(+)] to synthesize sn-glycerol 3-phosphate. Second, the mitochondrial outer membrane enzyme glycerol-3-phosphate acyltransferase esterifies an acyl-group to the sn-1 position of sn-glycerol 3-phosphate to form 1-acyl-sn-glycerol 3-phosphate (lysophosphatidic acid or LPA). Third, the enzyme 1-acyl-sn-glycerol-3-phosphate acyltransferase converts LPA into phosphatidic acid (PA or 1,2-diacyl-sn-glycerol 3-phosphate) by esterifying an acyl-group to the sn-2 position of the glycerol backbone. PA is then transferred to the inner mitochondrial membrane to continue cardiolipin synthesis. Fourth, magnesium-dependent phosphatidate cytidylyltransferase catalyzes the conversion of PA into CDP-diacylglycerol. Fifth, CDP-diacylglycerol--glycerol-3-phosphate 3-phosphatidyltransferase synthesizes phosphatidylglycerophosphate (PGP). Sixth, phosphatidylglycerophosphatase and protein-tyrosine phosphatase dephosphorylates PGP to form phosphatidylglycerol (PG). Last, cardiolipin synthase catalyzes the synthesis of cardiolipin by transferring a phosphatidyl group from a second CDP-diacylglycerol to PG. It requires a divalent metal cation cofactor.

## References
PMID 3027100, PMID 3755721, PMID 3015943, PMID 1721057, PMID 16682971, PMID 16141072